# Porphyrin metabolism - Enterobacter hormaechei NCTC 9394
KEGG pathway eclo00860
Organism: Enterobacter hormaechei NCTC 9394 (Prokaryotes > Bacteria > Enterobacteria > Enterobacter)
Genes are placed on KEGG's reference pathway by orthology. The organism may not use every step.
Class: Metabolism > Metabolism of cofactors and vitamins

Porphyrins are a group of chemical compounds with the backbone ring structure consisting of four linked pyrrole units. Metal complexes of porphyrins, as well as those of corrinoids with the one-carbon shorter ring structure, play important biological roles. They include iron-containing heme, magnesium-containing chlorophyll, nickel-containing coenzyme F430 and cobalt-containing cobamide (such as vitamin B12 coenzyme) as shown in this map.

Heme biosynthesis, plants and bacteria, glutamate => heme (module M00121, partly present):
1) L-Glutamate => L-Glutamyl-tRNA(Glu). tRNA(Glu) + L-Glutamate + ATP <=> L-Glutamyl-tRNA(Glu) + Diphosphate + AMP (R05578, EC 6.1.1.17). Catalysed by glutamyl-tRNA synthetase: ENC_38500.
2) L-Glutamyl-tRNA(Glu) => (S)-4-Amino-5-oxopentanoate. L-Glutamyl-tRNA(Glu) + NADPH + H+ <=> (S)-4-Amino-5-oxopentanoate + tRNA(Glu) + NADP+ (R04109, EC 1.2.1.70). Catalysed by glutamyl-tRNA reductase: ENC_07590.
3) (S)-4-Amino-5-oxopentanoate => 5-Aminolevulinate. 5-Aminolevulinate <=> (S)-4-Amino-5-oxopentanoate (R02272, EC 5.4.3.8). Catalysed by glutamate-1-semialdehyde 2,1-aminomutase: ENC_46750.
4) 5-Aminolevulinate => Porphobilinogen. 2 5-Aminolevulinate <=> Porphobilinogen + 2 H2O (R00036, EC 4.2.1.24). Catalysed by porphobilinogen synthase: ENC_23910.
5) Porphobilinogen => Hydroxymethylbilane. 4 Porphobilinogen + H2O <=> Hydroxymethylbilane + 4 Ammonia (R00084, EC 2.5.1.61). Catalysed by hydroxymethylbilane synthase: ENC_02030.
6) Hydroxymethylbilane => Uroporphyrinogen III. Reaction R03165. No gene is listed for this step.
7) Uroporphyrinogen III => Coproporphyrinogen III. Uroporphyrinogen III <=> Coproporphyrinogen III + 4 CO2 (R03197, EC 4.1.1.37). Catalysed by uroporphyrinogen decarboxylase: ENC_01260.
8) Coproporphyrinogen III => Protoporphyrinogen IX. Coproporphyrinogen III + 2 S-Adenosyl-L-methionine <=> Protoporphyrinogen IX + 2 CO2 + 2 L-Methionine + 2 5'-Deoxyadenosine (R06895, EC 1.3.98.3). Catalysed by oxygen-independent coproporphyrinogen III oxidase: ENC_00190.
9) Protoporphyrinogen IX => Protoporphyrin. Reaction R03222 or R09489 or R12605. No gene is listed for this step.
10) Protoporphyrin => Heme. Protoporphyrin + Fe2+ <=> Heme + 2 H+ (R00310, EC 4.98.1.1). Catalysed by protoporphyrin/coproporphyrin ferrochelatase: ENC_22510.

Further reactions:
- Uroporphyrinogen III => Precorrin 2. 2 S-Adenosyl-L-methionine + Uroporphyrinogen III <=> 2 S-Adenosyl-L-homocysteine + Precorrin 2 (R03194, EC 2.1.1.107). Catalysed by uroporphyrin-III C-methyltransferase: ENC_02050.
- Cob(II)yrinate a,c diamide => Adenosyl cobyrinate a,c diamide. 2 ATP + 2 Cob(II)yrinate a,c diamide + [Reduced NADPH---hemoprotein reductase] <=> 2 Triphosphate + 2 Adenosyl cobyrinate a,c diamide + [Oxidized NADPH---hemoprotein reductase] (R12184, EC 2.5.1.17). Catalysed by cob(I)alamin adenosyltransferase: ENC_08290.
- Coproporphyrin III => Fe-coproporphyrin III. Fe-coproporphyrin III + 2 H+ <=> Coproporphyrin III + Fe2+ (R11329, EC 4.99.1.9). Catalysed by protoporphyrin/coproporphyrin ferrochelatase: ENC_22510.
- Cob(I)yrinate a,c diamide => Adenosyl cobyrinate a,c diamide. Cob(I)yrinate a,c diamide + ATP <=> Adenosyl cobyrinate a,c diamide + Triphosphate (R05220, EC 2.5.1.17). Catalysed by cob(I)alamin adenosyltransferase: ENC_08290.
- Uroporphyrinogen I => Coproporphyrinogen I. Uroporphyrinogen I <=> Coproporphyrinogen I + 4 CO2 (R04972, EC 4.1.1.37). Catalysed by uroporphyrinogen decarboxylase: ENC_01260.
- Fe2+ => Fe3+. Oxygen + 4 Fe2+ + 4 H+ <=> 4 Fe3+ + 2 H2O (R00078, EC 1.16.3.1). Catalysed by bacterioferritin: ENC_25370.
- Heme => Heme O. Heme + H2O + trans,trans-Farnesyl diphosphate <=> Heme O + Diphosphate (R07411, EC 2.5.1.141). Catalysed by heme o synthase: ENC_23180.
- Cob(I)alamin => Cobamide coenzyme. ATP + Cob(I)alamin <=> Triphosphate + Cobamide coenzyme (R01492, EC 2.5.1.17). Catalysed by cob(I)alamin adenosyltransferase: ENC_08290.
- Cobinamide => Adenosyl cobinamide. ATP + Cobinamide <=> Triphosphate + Adenosyl cobinamide (R07268, EC 2.5.1.17). Catalysed by cob(I)alamin adenosyltransferase: ENC_08290.
